One subsystem of AGORA2 Varibaculum cambriense DSM 15806, a genome-scale metabolic model of Varibaculum cambriense DSM 15806, version 2.01: 14 reactions and 7 genes.

reaction | equation | compartment | EC | gene rule | PMID
1-deoxy-D-xylulose 5-phosphate synthase | Glyceraldehyde 3-phosphate + H+ + Pyruvate → CO2 + 1-deoxy-D-xylulose 5-phosphate | cytosol | 4.1.3.37 | g.207318.CDS.573 | -
1-deoxy-D-xylulose reductoisomerase, reversible | 1-deoxy-D-xylulose 5-phosphate + H+ + NADPH ⇌ 2-C-methyl-D-erythritol 4-phosphate + NADP+ | cytosol | 1.1.1.267 | g.207318.CDS.69 | -
2-C-methyl-D-erythritol 4-phosphate cytidylyltransferase | 2-C-methyl-D-erythritol 4-phosphate + CTP + H+ → 4-(cytidine 5-diphospho)-2-C-methyl-D-erythritol + Diphosphate | cytosol | 2.7.7.60 | g.207318.CDS.479 | -
4-(cytidine 5-diphospho)-2-C-methyl-D-erythritol kinase | 4-(cytidine 5-diphospho)-2-C-methyl-D-erythritol + ATP → 2-phospho-4-(cytidine 5-diphospho)-2-C-methyl-D-erythritol + ADP + H+ | cytosol | 2.7.1.148 | - | -
2-C-methyl-D-erythritol 2,4-cyclodiphosphate synthase | 2-phospho-4-(cytidine 5-diphospho)-2-C-methyl-D-erythritol → 2-C-methyl-D-erythritol 2,4-cyclodiphosphate + CMP | cytosol | 4.6.1.12 | g.207318.CDS.543 | -
2C-methyl-D-erythritol 2,4 cyclodiphosphate dehydratase | 2-C-methyl-D-erythritol 2,4-cyclodiphosphate + NADH → 1-hydroxy-2-methyl-2-(E)-butenyl 4-diphosphate + H2O + NAD+ | cytosol | 1.17.7.1 | g.207318.CDS.259 | -
1-hydroxy-2-methyl-2-(E)-butenyl 4-diphosphate reductase (dmpp) | 1-hydroxy-2-methyl-2-(E)-butenyl 4-diphosphate + H+ + NADH → Dimethylallyl diphosphate + H2O + NAD+ | cytosol | 1.17.1.2 | g.207318.CDS.1667 | -
4-hydroxy-3-methylbut-2-enyl diphosphate reductase (NADP), reversible | 1-hydroxy-2-methyl-2-(E)-butenyl 4-diphosphate + H+ + NADPH ⇌ Dimethylallyl diphosphate + H2O + NADP+ | cytosol | 1.17.1.2 | g.207318.CDS.1667 | -
1-hydroxy-2-methyl-2-(E)-butenyl 4-diphosphate reductase (ipdp) | 1-hydroxy-2-methyl-2-(E)-butenyl 4-diphosphate + H+ + NADH → H2O + Isopentenyl diphosphate + NAD+ | cytosol | 1.17.1.2 | g.207318.CDS.1667 | -
geranylgeranyltranstransferase | 2-trans,6-trans,10-trans-geranylgeranyl diphosphate(3-) + Isopentenyl diphosphate → all-trans-Pentaprenyl diphosphate + Diphosphate | cytosol | 2.5.1.81 | g.207318.CDS.632 | -
trans-pentaprenyltranstransferase | Isopentenyl diphosphate + all-trans-Pentaprenyl diphosphate → all-trans-Hexaprenyl diphosphate + Diphosphate | cytosol | 2.5.1.90 | g.207318.CDS.632 | -
trans-hexaprenyltranstransferase | all-trans-Hexaprenyl diphosphate + Isopentenyl diphosphate → all-trans-Heptaprenyl diphosphate + Diphosphate | cytosol | 2.5.1.30 | g.207318.CDS.632 | -
all-trans-Heptaprenyltransferase | all-trans-Heptaprenyl diphosphate + Isopentenyl diphosphate → all-trans-Octaprenyl diphosphate + Diphosphate | cytosol | 2.5.1.90 | g.207318.CDS.632 | -
isopentenyl-diphosphateNAD(P)+ oxidoreductase | 1-hydroxy-2-methyl-2-(E)-butenyl 4-diphosphate + H+ + NADPH → H2O + Isopentenyl diphosphate + NADP+ | cytosol | 1.17.1.2 | g.207318.CDS.1667 | -

Subsystem: Terpenoid backbone biosynthesis